Organism: Cetobacterium somerae ATCC BAA-474
Category: Metabolite Pathway / Metabolic
Propagated by homology from SMP0653532

## Summary
The metabolism of 1-Acyl-sn-glycero-3-phosphoethanolamine compounds represents a tightly coordinated sequence of biosynthetic and degradative processes that connect lipid metabolism with central carbon pathways such as glycolysis. The pathway typically begins with the formation of glycerol 3-phosphate, generated through the NADPH-dependent reduction of dihydroxyacetone phosphate (DHAP) by glycerol-3-phosphate dehydrogenase, linking the lipid pathway to glycolytic intermediates. This glycerol 3-phosphate then serves as a foundational scaffold for phospholipid biosynthesis. In the first acylation step, glycerol-3-phosphate acyltransferase transfers an acyl group from a corresponding acyl-CoA (such as lauroyl-, myristoyl-, or palmitoyl-CoA) to the sn-1 position, producing a lysophosphatidic acid (LysoPA) species. A second acyl chain, typically unsaturated, is added at the sn-2 position by 1-acylglycerol-3-phosphate O-acyltransferase, forming a fully acylated phosphatidic acid (PA). This PA is then activated by CDP-diglyceride synthetase using cytidine triphosphate (CTP) to yield CDP-diacylglycerol (CDP-DG), a key intermediate in the biosynthesis of phospholipids. Through the action of phosphatidylserine synthase, L-serine is incorporated to form phosphatidylserine (PS), which is subsequently decarboxylated by phosphatidylserine decarboxylase to produce phosphatidylethanolamine (PE). This PE can then undergo N-acylation of its ethanolamine headgroup, catalyzed by phospholipase A1, which transfers an additional acyl group (often saturated) from an acyl-CoA to form 1-Acyl-sn-glycero-3-phosphoethanolamine (N-acyl-PE). At this point, the N-acyl-PE molecule may function as a membrane-associated signaling or structural lipid. However, it can also be routed back into central metabolism. Glycerophosphoryl diester phosphodiesterase hydrolyzes the compound to yield 1-acyl-sn-glycerol 3-phosphate, ethanolamine, and a proton. The liberated ethanolamine is further catabolized by ethanolamine ammonia-lyase, which converts it into acetaldehyde and ammonia. Acetaldehyde is then oxidized by acetaldehyde dehydrogenase in the presence of NAD⁺ and Coenzyme A to form acetyl-CoA, a core metabolic intermediate that feeds directly into the TCA cycle or glycolysis via the acetyl-CoA.

Pathway: 2-Acyl-sn-glycero-3-phosphoglycerol (N-C14:0) metabolism (SMP0693312)